Lactobacillus sp. HMSC068F07 (Tjmoutinho/Lactobacillus): Reactions with no subsystem (part 2 of 2)
Organism: Lactobacillus sp. HMSC068F07
299 reactions and 232 genes.

152. beta-glucosidase (methyl-alpha-D-glucoside) (rxn09978_c), EC 3.2.1.21
   H2O + alpha-Methyl-D-glucoside <=> D-Glucose + Methanol  (cytosol)
   Genes: 1739365_._3_._peg_._2595

153. beta-glucosidase (rxn09979_c), EC 3.2.1.21
   H2O + beta-Methylglucoside <=> D-Glucose + Methanol  (cytosol)
   Genes: 1739365_._3_._peg_._2595

154. Gal-beta1->3GalNAc-beta1->4Gal-beta1->4Glc-beta1->1'Cer galactohydrolase (rxn03462_c), EC 3.2.1.23
   H2O + GA1 <=> Galactose + GA2  (cytosol)
   Genes: 1739365_._3_._peg_._518

155. rxn06752 (rxn06752_c), EC 3.2.1.18
   H2O + GM2 <=> Neu5Ac + GA2  (cytosol)
   Genes: 1739365_._3_._peg_._2595

156. rxn06394 (rxn06394_c), EC 3.2.1.18
   Neu5Ac + LacCer <=> H2O + GM3  (cytosol)
   Genes: 1739365_._3_._peg_._2595

157. rxn03467 (rxn03467_c), EC 3.2.1.18
   H2O + GT1b <=> Neu5Ac + GD1b  (cytosol)
   Genes: 1739365_._3_._peg_._2595

158. rxn06760 (rxn06760_c), EC 3.2.1.18
   Neu5Ac + GM1 <=> H2O + GD1a  (cytosol)
   Genes: 1739365_._3_._peg_._2595

159. rxn03185 (rxn03185_c), EC 2.4.99.8
   CMP-N-acetylneuraminate + GD1a <=> CMP + H+ + GT1b  (cytosol)
   Genes: 1739365_._3_._peg_._680

160. rxn06759 (rxn06759_c), EC 2.4.99.8
   CMP-N-acetylneuraminate + GM1 <=> CMP + H+ + GD1b  (cytosol)
   Genes: 1739365_._3_._peg_._680

161. ATP:nucleoside-phosphate phosphotransferase (rxn05814_c), EC 2.7.4.4
   ATP + Nucleoside phosphate <=> ADP + NDP  (cytosol)
   Genes: 1739365_._3_._peg_._674

162. myristoyl-lipoteichoic acid synthesis (n=24), unlinked, D-alanine substituted (rxn10317_c)
   24 ATP + 24 D-Alanine + Myristoyllipoteichoic acid (n=24), linked, unsubstituted => 24 PPi + 24 AMP + 50 H+ + Myristoyllipoteichoic acid (n=24), linked, D-alanine substituted  (cytosol)
   Genes: 1739365_._3_._peg_._891

163. diacylglycerol kinase (n-C14:1) (rxn08296_c), EC 2.7.1.107
   ATP + 1,2-Diacyl-sn-glycerol ditetradec-7-enoyl <=> ADP + 1,2-ditetradec-7-enoyl-sn-glycerol 3-phosphate  (cytosol)
   Genes: 1739365_._3_._peg_._2198

164. CDP-diacylglycerol synthetase (n-C14:1) (rxn08308_c), EC 2.7.7.41
   CTP + 1,2-ditetradec-7-enoyl-sn-glycerol 3-phosphate <=> PPi + H+ + CDP-1,2-ditetradec-7-enoylglycerol  (cytosol)
   Genes: 1739365_._3_._peg_._622

165. O3-acetyl-L-serine:thiosulfate 2-amino-2-carboxyethyltransferase (reducing, L-cysteine-forming) (rxn05733_c), EC 2.5.1.47, 2.5.1.49
   H2S2O3 + O-Acetyl-L-serine + trdrd => Acetate + H+ + Sulfite + L-Cysteine + trdox  (cytosol)
   Genes: 1739365_._3_._peg_._242

166. citrate oxaloacetate-lyase (forming acetate from the pro-S carboxymethyl group of citrate) (rxn00265_c), EC 4.1.3.6
   Citrate <=> Acetate + Oxaloacetate  (cytosol)
   Genes: 1739365_._3_._peg_._46 or 1739365_._3_._peg_._45 or 1739365_._3_._peg_._47

167. NADH dehydrogenase (menaquinone-8 & 0 protons) (rxn08971_c), EC 1.6.5.3
   NADH + H+ + Menaquinone 8 => NAD + Menaquinol 8  (cytosol)
   Genes: 1739365_._3_._peg_._1271

168. quinone reductase (rxn08976_c), EC 1.6.5.2, 1.6.5.3
   NADH + H+ + 2-Demethylmenaquinone 8 => NAD + 2-Demethylmenaquinol 8  (cytosol)
   Genes: 1739365_._3_._peg_._1271

169. rxn02687 (rxn02687_c), EC 1.1.1.379, 1.2.1.-
   NAD + (R)-Mandelate <=> NADH + H+ + Benzoylformate  (cytosol)
   Genes: 1739365_._3_._peg_._1248

170. 4-methyl-pentanoyl-ACP:malonyl-[acyl-carrier-protein] C-acyltransferase (decarboxylating) (rxn05413_c), EC 2.3.1.0
   Malonyl-acyl-carrierprotein- + 4-methyl-pentanoyl-ACP => CO2 + ACP + 6-methyl-3-oxo-heptanoyl-ACP  (cytosol)
   Genes: 1739365_._3_._peg_._2715 and 1739365_._3_._peg_._2720

171. ATP:sedoheptulose 1-phosphotransferase (rxn02703_c), EC 2.7.1.3
   ATP + Volemulose <=> ADP + Sedoheptulose 1-phosphate  (cytosol)
   Genes: 1739365_._3_._peg_._107

172. reduced-riboflavin:NAD+ oxidoreductase (rxn08521_c), EC 1.5.1.30, 1.5.1.41
   NADH + 2 H+ + Riboflavin <=> NAD + Reduced riboflavin  (cytosol)
   Genes: 1739365_._3_._peg_._683

173. 2-Acetolactate carboxy-lyase (rxn02113_c), EC 4.1.1.5
   H+ + ALCTT => CO2 + ACTN  (cytosol)
   Genes: 1739365_._3_._peg_._29

174. NAD kinase (dTTP) (rxn10060_c), EC 2.7.1.23
   NAD + TTP <=> NADP + H+ + dTDP  (cytosol)
   Genes: 1739365_._3_._peg_._328

175. methionyl aminopeptidase (rxn12638_c)
   H2O + gly-pro-L => Glycine + L-Proline  (cytosol)
   Genes: 1739365_._3_._peg_._1197 or (1739365_._3_._peg_._510 or 1739365_._3_._peg_._687)

176. FACOAL150(anteiso) (rxn05248_c), EC 6.2.1.3
   ATP + CoA + fa4 => PPi + AMP + fa4coa  (cytosol)
   Genes: 1739365_._3_._peg_._2470

177. lactate oxidation (rxn08792_c), EC 1.1.2.3
   L-Lactate + Ubiquinone-8 => Pyruvate + Ubiquinol-8  (cytosol)
   Genes: 1739365_._3_._peg_._1039 or 1739365_._3_._peg_._1727 or 1739365_._3_._peg_._2010 or 1739365_._3_._peg_._2516 or 1739365_._3_._peg_._2970

178. 2-Acetolactate pyruvate-lyase (carboxylating) (rxn02185_c), EC 2.2.1.6
   TPP + ALCTT <=> Pyruvate + 2-Hydroxyethyl-ThPP  (cytosol)
   Genes: 1739365_._3_._peg_._30

179. 6-methyl-heptanoyl-ACP:malonyl-[acyl-carrier-protein] C-acyltransferase (decarboxylating) (rxn05417_c), EC 2.3.1.0
   Malonyl-acyl-carrierprotein- + 6-methyl-heptanoyl-ACP => CO2 + ACP + 8-methyl-3-oxo-nonanoyl-ACP  (cytosol)
   Genes: 1739365_._3_._peg_._2715 and 1739365_._3_._peg_._2720

180. Citramalyl-CoA hydro-lyase (rxn01804_c), EC 4.2.1.56
   Citramalyl-CoA <=> H2O + Itaconyl-CoA  (cytosol)
   Genes: 1739365_._3_._peg_._1644

181. isopentadecanoyl-Diacylglycerol kinase (rxn10256_c), EC 2.7.1.107
   ATP + 1,2-Diisopentadecanoyl-sn-glycerol <=> ADP + 1,2-diisopentadecanoyl-sn-glycerol 3-phosphate  (cytosol)
   Genes: 1739365_._3_._peg_._2198

182. isopentadecanoyl-phosphatidate cytidylyltransferase (rxn10223_c), EC 2.7.7.41
   CTP + 1,2-diisopentadecanoyl-sn-glycerol 3-phosphate <=> PPi + H+ + CDP-1,2-diisopentadecanoylglycerol  (cytosol)
   Genes: 1739365_._3_._peg_._622

183. Biuret amidohydrolase (rxn03848_c), EC 3.5.1.84
   H2O + H+ + Biuret <=> CO2 + NH3 + Urea  (cytosol)
   Genes: 1739365_._3_._peg_._2004

184. diacylglycerol kinase (n-C18:1) (rxn08300_c), EC 2.7.1.107
   ATP + 1,2-Diacyl-sn-glycerol dioctadec-11-enoyl <=> ADP + 1,2-dioctadec-11-enoyl-sn-glycerol 3-phosphate  (cytosol)
   Genes: 1739365_._3_._peg_._2198

185. CDP-diacylglycerol synthetase (n-C18:1) (rxn08312_c), EC 2.7.7.41
   CTP + 1,2-dioctadec-11-enoyl-sn-glycerol 3-phosphate <=> PPi + H+ + CDP-1,2-dioctadec-11-enoylglycerol  (cytosol)
   Genes: 1739365_._3_._peg_._622

186. diacylglycerol kinase (n-C16:0) (rxn08297_c), EC 2.7.1.107
   ATP + 1,2-Diacyl-sn-glycerol dihexadecanoyl <=> ADP + 1,2-dihexadecanoyl-sn-glycerol 3-phosphate  (cytosol)
   Genes: 1739365_._3_._peg_._2198

187. CDP-diacylglycerol synthetase (n-C16:0) (rxn08309_c), EC 2.7.7.41
   CTP + 1,2-dihexadecanoyl-sn-glycerol 3-phosphate <=> PPi + H+ + CDP-1,2-dihexadecanoylglycerol  (cytosol)
   Genes: 1739365_._3_._peg_._622

188. isopentadecanoyl-lipoteichoic acid synthesis (n=24), unlinked, D-alanine substituted (rxn10322_c)
   24 ATP + 24 D-Alanine + Isopentadecanoyllipoteichoic acid (n=24), linked, unsubstituted => 24 PPi + 24 AMP + 48 H+ + Isopentadecanoyllipoteichoic acid (n=24), linked, D-alanine substituted  (cytosol)
   Genes: 1739365_._3_._peg_._891

189. Undecaprenyl-diphospho-N-acetylmuramoyl-(N-acetylglucosamine)- (rxn03406_c), EC 6.3.1.2
   ATP + NH3 + Undecaprenyl-diphospho-N-acetylmuramoyl-(N-acetylglucosamine)-L-alanyl-D-glutamyl-L-lysyl-D-alanyl-D-alanine => ADP + Phosphate + H+ + Undecaprenyl-diphospho-N-acetylmuramoyl-(N-acetylglucosamine)-L-alanyl-D-glutaminyl-L-lysyl-D-alanyl-D-alanine  (cytosol)
   Genes: 1739365_._3_._peg_._696

190. guanylate kinase (GMP:dATP) (rxn09562_c)
   H+ + dATP + GMP <=> GDP + dADP  (cytosol)
   Genes: 1739365_._3_._peg_._674

191. rxn03282 (rxn03282_c), EC 1.1.1.1
   NAD + 5beta-Cholestane-3alpha,7alpha,26-triol <=> NADH + H+ + 3alpha,7alpha-Dihydroxy-5beta-cholestan-26-al  (cytosol)
   Genes: 1739365_._3_._peg_._1615 or 1739365_._3_._peg_._564

192. Isomaltose 6-alpha-D-glucanohydrolase (rxn01259_c), EC 3.2.1.10
   H2O + Brachiose => 2 D-Glucose  (cytosol)
   Genes: 1739365_._3_._peg_._1115 or 1739365_._3_._peg_._1372 or 1739365_._3_._peg_._1602

193. RNA transcription (rxn13784_c)
   => RNA transcription  (cytosol)
   Genes: (1739365_._3_._peg_._2378 or 1739365_._3_._peg_._3003) and 1739365_._3_._peg_._1397 and 1739365_._3_._peg_._1787 and 1739365_._3_._peg_._1788 and 1739365_._3_._peg_._2190 and 1739365_._3_._peg_._2377 and 1739365_._3_._peg_._2417 and 1739365_._3_._peg_._617 and 1739365_._3_._peg_._651

194. N-Methylhexanamide amidohydrolase (rxn02584_c), EC 3.5.1.39
   H2O + N-Methylhexanamide <=> Methanamine + Hexanoate  (cytosol)
   Genes: 1739365_._3_._peg_._309

195. ATP:[protein]-L-tyrosine O-phosphotransferase (receptor-type) (rxn06181_c), EC 2.7.10.1, 2.7.10.2, 2.7.12.1
   ATP + Protein tyrosine <=> ADP + Protein tyrosine phosphate  (cytosol)
   Genes: 1739365_._3_._peg_._2115

196. alpha-D-Hexose 1-phosphate 1,6-phosphomutase (rxn02379_c), EC 5.4.2.2
   alpha-D-Hexose 1-phosphate <=> alpha-D-Hexose 6-phosphate  (cytosol)
   Genes: 1739365_._3_._peg_._1369 or 1739365_._3_._peg_._201

197. isotetradecanoyl-lipoteichoic acid synthesis (n=24), unlinked, D-alanine substituted (rxn10321_c)
   24 ATP + 24 D-Alanine + Isotetradecanoyllipoteichoic acid (n=24), linked, unsubstituted => 24 PPi + 24 AMP + 48 H+ + Isotetradecanoyllipoteichoic acid (n=24), linked, D-alanine substituted  (cytosol)
   Genes: 1739365_._3_._peg_._891

198. aminopeptidase (rxn12643_c), EC 3.4.13.18
   H2O + Ala-Leu => L-Alanine + L-Leucine  (cytosol)
   Genes: 1739365_._3_._peg_._1197 or (1739365_._3_._peg_._510 or 1739365_._3_._peg_._687)

199. Secondary_alcohol:NAD+ oxidoreductase (rxn05872_c), EC 1.1.1.1
   NAD + Secondary alcohol <=> NADH + H+ + Ketone  (cytosol)
   Genes: 1739365_._3_._peg_._1615 or 1739365_._3_._peg_._564

200. myristoyl-lipoteichoic acid synthesis (n=24), linked, glucose substituted (rxn10299_c), EC 2.4.1.52
   24 UDP-glucose + Myristoyllipoteichoic acid (n=24), linked, unsubstituted <=> 24 UDP + Myristoyllipoteichoic acid (n=24), linked, glucose substituted  (cytosol)
   Genes: 1739365_._3_._peg_._1205 or 1739365_._3_._peg_._1206 or 1739365_._3_._peg_._2445 or 1739365_._3_._peg_._2446 or 1739365_._3_._peg_._403 or 1739365_._3_._peg_._404

201. FACOAL170(anteiso) (rxn05251_c), EC 6.2.1.3
   ATP + CoA + fa12 => PPi + AMP + fa12coa  (cytosol)
   Genes: 1739365_._3_._peg_._2470

202. Protein biosynthesis (rxn13782_c)
   => Protein biosynthesis  (cytosol)
   Genes: (1739365_._3_._peg_._2193 or 1739365_._3_._peg_._2797 or 1739365_._3_._peg_._2990) and (1739365_._3_._peg_._2394 or 1739365_._3_._peg_._2987) and (1739365_._3_._peg_._2969 or 1739365_._3_._peg_._397) and (1739365_._3_._peg_._321 or 1739365_._3_._peg_._989) and 1739365_._3_._peg_._1026 and 1739365_._3_._peg_._1032 and 1739365_._3_._peg_._1054 and 1739365_._3_._peg_._1169 and 1739365_._3_._peg_._1170 and 1739365_._3_._peg_._1171 and 1739365_._3_._peg_._1231 and 1739365_._3_._peg_._1384 and 1739365_._3_._peg_._1386 and 1739365_._3_._peg_._1395 and 1739365_._3_._peg_._1710 and 1739365_._3_._peg_._1732 and 1739365_._3_._peg_._1941 and 1739365_._3_._peg_._1949 and 1739365_._3_._peg_._1979 and 1739365_._3_._peg_._2023 and 1739365_._3_._peg_._2024 and 1739365_._3_._peg_._2049 and 1739365_._3_._peg_._2174 and 1739365_._3_._peg_._2192 and 1739365_._3_._peg_._2203 and 1739365_._3_._peg_._2208 and 1739365_._3_._peg_._2209 and 1739365_._3_._peg_._2382 and 1739365_._3_._peg_._2383 and 1739365_._3_._peg_._2391 and 1739365_._3_._peg_._2392 and 1739365_._3_._peg_._2393 and 1739365_._3_._peg_._2395 and 1739365_._3_._peg_._2396 and 1739365_._3_._peg_._2397 and 1739365_._3_._peg_._2398 and 1739365_._3_._peg_._2399 and 1739365_._3_._peg_._2400 and 1739365_._3_._peg_._2401 and 1739365_._3_._peg_._2402 and 1739365_._3_._peg_._2403 and 1739365_._3_._peg_._2404 and 1739365_._3_._peg_._2405 and 1739365_._3_._peg_._2406 and 1739365_._3_._peg_._2407 and 1739365_._3_._peg_._2408 and 1739365_._3_._peg_._2409 and 1739365_._3_._peg_._2410 and 1739365_._3_._peg_._2414 and 1739365_._3_._peg_._2415 and 1739365_._3_._peg_._2416 and 1739365_._3_._peg_._2418 and 1739365_._3_._peg_._2431 and 1739365_._3_._peg_._2432 and 1739365_._3_._peg_._25 and 1739365_._3_._peg_._2617 and 1739365_._3_._peg_._346 and 1739365_._3_._peg_._36 and 1739365_._3_._peg_._406 and 1739365_._3_._peg_._448 and 1739365_._3_._peg_._453 and 1739365_._3_._peg_._628 and 1739365_._3_._peg_._640 and 1739365_._3_._peg_._644 and 1739365_._3_._peg_._663 and 1739365_._3_._peg_._670 and 1739365_._3_._peg_._688 and 1739365_._3_._peg_._690 and 1739365_._3_._peg_._715 and 1739365_._3_._peg_._716 and 1739365_._3_._peg_._740 and 1739365_._3_._peg_._741 and 1739365_._3_._peg_._746 and 1739365_._3_._peg_._778 and 1739365_._3_._peg_._877

203. 12-methyl-tridecanoyl-ACP:malonyl-[acyl-carrier-protein] C-acyltransferase (decarboxylating) (rxn05429_c), EC 2.3.1.0
   Malonyl-acyl-carrierprotein- + 12-methyl-tridecanoyl-ACP => CO2 + ACP + 14-methyl-3-oxo-pentadecanoyl-ACP  (cytosol)
   Genes: 1739365_._3_._peg_._2715 and 1739365_._3_._peg_._2720

204. isohexadecanoyl-Diacylglycerol kinase (rxn10258_c), EC 2.7.1.107
   ATP + 1,2-Diisohexadecanoyl-sn-glycerol <=> ADP + 1,2-diisohexadecanoyl-sn-glycerol 3-phosphate  (cytosol)
   Genes: 1739365_._3_._peg_._2198

205. isohexadecanoyl-phosphatidate cytidylyltransferase (rxn10225_c), EC 2.7.7.41
   CTP + 1,2-diisohexadecanoyl-sn-glycerol 3-phosphate <=> PPi + H+ + CDP-1,2-diisohexadecanoylglycerol  (cytosol)
   Genes: 1739365_._3_._peg_._622

206. palmitoyl-lipoteichoic acid synthesis (n=24), unlinked, D-alanine substituted (rxn10316_c)
   24 ATP + 24 D-Alanine + Palmitoyllipoteichoic acid (n=24), linked, unsubstituted => 24 PPi + 24 AMP + 48 H+ + Palmitoyllipoteichoic acid (n=24), linked, D-alanine substituted  (cytosol)
   Genes: 1739365_._3_._peg_._891

207. isohexadecanoyl-lipoteichoic acid synthesis (n=24), unlinked, D-alanine substituted (rxn10324_c)
   24 ATP + 24 D-Alanine + Isohexadecanoyllipoteichoic acid (n=24), linked, unsubstituted => 24 PPi + 24 AMP + 48 H+ + Isohexadecanoyllipoteichoic acid (n=24), linked, D-alanine substituted  (cytosol)
   Genes: 1739365_._3_._peg_._891

208. Sepiapterin aminohydrolase (rxn02131_c), EC 3.5.4.24
   H2O + H+ + Sepiapterin <=> NH3 + Xanthopterin-B2  (cytosol)
   Genes: 1739365_._3_._peg_._1297

209. fatty-acid--CoA ligase (hexadecenoate), peroxisomal (rxn09450_c)
   ATP + CoA + hexadecenoate => PPi + AMP + Hexadecenoyl-CoA  (cytosol)
   Genes: 1739365_._3_._peg_._2470

210. Maltodextrin glucosidase (dextrin) (rxn09989_c)
   5 H2O + Dextrin => 6 D-Glucose  (cytosol)
   Genes: 1739365_._3_._peg_._1115 or 1739365_._3_._peg_._1372 or 1739365_._3_._peg_._1602

211. anteisopentadecanoyl-lipoteichoic acid synthesis (n=24), linked, glucose substituted (rxn10305_c), EC 2.4.1.52
   24 UDP-glucose + Anteisopentadecanoyllipoteichoic acid (n=24), linked, unsubstituted <=> 24 UDP + Anteisopentadecanoyllipoteichoic acid (n=24), linked, glucose substituted  (cytosol)
   Genes: 1739365_._3_._peg_._1205 or 1739365_._3_._peg_._1206 or 1739365_._3_._peg_._2445 or 1739365_._3_._peg_._2446 or 1739365_._3_._peg_._403 or 1739365_._3_._peg_._404

212. UDPglucosamine 4-epimerase (rxn02737_c), EC 5.1.3.16
   UDP-glucosamine <=> UDP-galactosamine  (cytosol)
   Genes: 1739365_._3_._peg_._150 or 1739365_._3_._peg_._2556

213. Arbutin 6-phosphate glucohydrolase (rxn08025_c), EC 3.2.1.86
   H2O + Arbutin-6P <=> D-glucose-6-phosphate + Quinol  (cytosol)
   Genes: 1739365_._3_._peg_._1634 or 1739365_._3_._peg_._2291 or 1739365_._3_._peg_._2544 or 1739365_._3_._peg_._2922

214. 6-phospho-beta-glucosidase (rxn09992_c)
   H2O + Salicin-6P => D-glucose-6-phosphate + Saligenin  (cytosol)
   Genes: 1739365_._3_._peg_._1634 or 1739365_._3_._peg_._2291 or 1739365_._3_._peg_._2544 or 1739365_._3_._peg_._2922

215. ATP:erythritol 4-phosphotransferase (rxn01754_c), EC 2.7.1.27
   ATP + Phycite <=> ADP + D-Erythritol 4-phosphate  (cytosol)
   Genes: 1739365_._3_._peg_._2553

216. 3-Oxooctodecanoyl-ACP:malonyl-[acyl-carrier-protein] C-acyltransferase (decarboxylating) (rxn05460_c), EC 2.3.1.0
   hexadecanoyl-acp + Malonyl-acyl-carrierprotein- => CO2 + ACP + 3-Oxooctodecanoyl-ACP  (cytosol)
   Genes: 1739365_._3_._peg_._2715 and 1739365_._3_._peg_._2720

217. rxn04132 (rxn04132_c)
   H2O + 5-Hydroxyisourate => CO2 + H+ + (R)-Allantoin  (cytosol)

218. L-Lactate dehydrogenase (menaquinone) (rxn08793_c), EC 1.1.2.3
   L-Lactate + Menaquinone 8 => Pyruvate + Menaquinol 8  (cytosol)
   Genes: 1739365_._3_._peg_._1039 or 1739365_._3_._peg_._1727 or 1739365_._3_._peg_._2010 or 1739365_._3_._peg_._2516 or 1739365_._3_._peg_._2970

219. ATP:viomycin O-phosphotransferase (rxn02576_c), EC 2.7.1.103
   ATP + Viomycin <=> ADP + H+ + O-Phosphoviomycin  (cytosol)
   Genes: 1739365_._3_._peg_._2198

220. anteisopentadecanoyl-Diacylglycerol kinase (rxn10257_c), EC 2.7.1.107
   ATP + 1,2-Dianteisopentadecanoyl-sn-glycerol <=> ADP + 1,2-dianteisopentadecanoyl-sn-glycerol 3-phosphate  (cytosol)
   Genes: 1739365_._3_._peg_._2198

221. anteisopentadecanoyl-phosphatidate cytidylyltransferase (rxn10224_c), EC 2.7.7.41
   CTP + 1,2-dianteisopentadecanoyl-sn-glycerol 3-phosphate <=> PPi + H+ + CDP-1,2-dianteisopentadecanoylglycerol  (cytosol)
   Genes: 1739365_._3_._peg_._622

222. anteisopentadecanoyl-lipoteichoic acid synthesis (n=24), unlinked, D-alanine substituted (rxn10323_c)
   24 ATP + 24 D-Alanine + Anteisopentadecanoyllipoteichoic acid (n=24), linked, unsubstituted => 24 PPi + 24 AMP + 47 H+ + Anteisopentadecanoyllipoteichoic acid (n=24), linked, D-alanine substituted  (cytosol)
   Genes: 1739365_._3_._peg_._891

223. ATP:protein-L-histidine N(pi)-phosphotransferase (rxn06197_c), EC 2.7.13.1
   ATP + Protein histidine <=> ADP + H+ + Protein N-pros-phosphohistidine  (cytosol)
   Genes: 1739365_._3_._peg_._2781 or 1739365_._3_._peg_._2825

224. FACOAL140(ISO) (rxn05247_c), EC 6.2.1.3
   ATP + CoA + fa1 => PPi + AMP + fa1coa  (cytosol)
   Genes: 1739365_._3_._peg_._2470

225. isotetradecanoyl-lipoteichoic acid synthesis (n=24), linked, glucose substituted (rxn10303_c), EC 2.4.1.52
   24 UDP-glucose + Isotetradecanoyllipoteichoic acid (n=24), linked, unsubstituted <=> 24 UDP + Isotetradecanoyllipoteichoic acid (n=24), linked, glucose substituted  (cytosol)
   Genes: 1739365_._3_._peg_._1205 or 1739365_._3_._peg_._1206 or 1739365_._3_._peg_._2445 or 1739365_._3_._peg_._2446 or 1739365_._3_._peg_._403 or 1739365_._3_._peg_._404

226. rxn06750 (rxn06750_c), EC 2.4.99.8
   CMP-N-acetylneuraminate + GM2 <=> CMP + H+ + GD2  (cytosol)
   Genes: 1739365_._3_._peg_._680

227. PPTT (rxn03892_c), EC 2.5.1.-, 2.5.1.33
   Isopentenyldiphosphate + pendp => PPi + H+ + all-trans-Hexaprenyl diphosphate  (cytosol)
   Genes: (1739365_._3_._peg_._2780 or 1739365_._3_._peg_._427) or 1739365_._3_._peg_._424

228. trans-hexaprenyltranstransferase (rxn03891_c), EC 2.5.1.-, 2.5.1.30
   Isopentenyldiphosphate + all-trans-Hexaprenyl diphosphate => PPi + H+ + all-trans-Heptaprenyl diphosphate  (cytosol)
   Genes: (1739365_._3_._peg_._2780 or 1739365_._3_._peg_._427) and 1739365_._3_._peg_._424

229. rxn12008 (rxn12008_c), EC 2.5.1.-
   Isopentenyldiphosphate + all-trans-Heptaprenyl diphosphate => PPi + H+ + Farnesylfarnesylgeraniol  (cytosol)

230. [Protein]-L-serine epimerase (rxn06870_c), EC 5.1.1.16
   Protein serine <=> [Protein]-D-serine  (cytosol)
   Genes: 1739365_._3_._peg_._895

231. FACOAL170(ISO) (rxn05252_c), EC 6.2.1.3
   ATP + CoA + fa11 => PPi + AMP + fa11coa  (cytosol)
   Genes: 1739365_._3_._peg_._2470

232. CMP-N-acetylneuraminate:alpha-N-acetylneuraminyl-2,3-beta-D-galactoside alpha-2,8-N-acetylneuraminyltransferase (rxn06728_c), EC 2.4.99.8
   CMP-N-acetylneuraminate + alpha-N-Acetylneuraminyl-2,3-beta-D-galactosyl-R <=> CMP + H+ + alpha-N-Acetylneuraminyl-2,8-alpha-N-acetylneuraminyl-2,3-beta-D- galactosyl-R  (cytosol)
   Genes: 1739365_._3_._peg_._680

233. S-Methyl-3-phospho-1-thio-D-glycerate phosphohydrolase (rxn03002_c), EC 3.1.3.14
   H2O + S-Methyl-3-phospho-1-thio-D-glycerate <=> Phosphate + H+ + S-Methyl-1-thio-D-glycerate  (cytosol)
   Genes: 1739365_._3_._peg_._582

234. isohexadecanoyl-lipoteichoic acid synthesis (n=24), linked, glucose substituted (rxn10306_c), EC 2.4.1.52
   24 UDP-glucose + Isohexadecanoyllipoteichoic acid (n=24), linked, unsubstituted <=> 24 UDP + Isohexadecanoyllipoteichoic acid (n=24), linked, glucose substituted  (cytosol)
   Genes: 1739365_._3_._peg_._1205 or 1739365_._3_._peg_._1206 or 1739365_._3_._peg_._2445 or 1739365_._3_._peg_._2446 or 1739365_._3_._peg_._403 or 1739365_._3_._peg_._404

235. Lysolecithin 2,3-acylmutase (rxn02391_c), EC 5.4.1.1
   3-Lysolecithin <=> 2-Lysolecithin  (cytosol)
   Genes: 1739365_._3_._peg_._168 or 1739365_._3_._peg_._226

236. FACOAL150(ISO) (rxn05249_c), EC 6.2.1.3
   ATP + CoA + fa3 => PPi + AMP + fa3coa  (cytosol)
   Genes: 1739365_._3_._peg_._2470

237. Dihydrolipoamide:NAD+ oxidoreductase (rxn01241_c), EC 1.8.1.4
   NAD + Dihydrolipoamide <=> NADH + H+ + Lipoamide  (cytosol)
   Genes: 1739365_._3_._peg_._2009

238. 2-oxoglutarate:[dihydrolipoyllysine-residue succinyltransferase]-lipoyllysine 2-oxidoreductase (decarboxylating, acceptor-succinylating) (rxn01243_c), EC 1.2.4.2
   2-Oxoglutarate + H+ + Lipoamide <=> CO2 + S-Succinyldihydrolipoamide  (cytosol)
   Genes: 1739365_._3_._peg_._268

239. diacylglycerol kinase (n-C12:0) (rxn08294_c), EC 2.7.1.107
   ATP + 1,2-Diacyl-sn-glycerol didodecanoyl <=> ADP + 1,2-didodecanoyl-sn-glycerol 3-phosphate  (cytosol)
   Genes: 1739365_._3_._peg_._2198

240. CDP-diacylglycerol synthetase (n-C12:0) (rxn08306_c), EC 2.7.7.41
   CTP + 1,2-didodecanoyl-sn-glycerol 3-phosphate <=> PPi + H+ + CDP-1,2-didodecanoylglycerol  (cytosol)
   Genes: 1739365_._3_._peg_._622

241. 6-phospho-beta-D-glucosyl-(1->4)-D-glucose 6-phosphoglucohydrolase (rxn00608_c), EC 3.2.1.86
   H2O + cellobiose 6-phoshate => D-Glucose + D-glucose-6-phosphate  (cytosol)
   Genes: (1739365_._3_._peg_._1634 or 1739365_._3_._peg_._2291 or 1739365_._3_._peg_._2544 or 1739365_._3_._peg_._2922) or (1739365_._3_._peg_._1634 or 1739365_._3_._peg_._2291 or 1739365_._3_._peg_._2544 or 1739365_._3_._peg_._2922)

242. Undecaprenyl-diphospho-N-acetylmuramoyl-(N-acetylglucosamine)- (rxn03409_c), EC 6.3.1.2
   ATP + NH3 + Undecaprenyl-diphospho-N-acetylmuramoyl--N-acetylglucosamine-L-ala-D-glu-meso-2-6-diaminopimeloyl-D-ala-D-ala => ADP + Phosphate + H+ + Undecaprenyl-diphospho-N-acetylmuramoyl-(N-acetylglucosamine)-L-alanyl-D-glutaminyl-meso-2,6-diaminopimeloyl-D-alanyl-D-alanine  (cytosol)
   Genes: 1739365_._3_._peg_._696

243. rxn03931 (rxn03931_c), EC 3.7.1.-
   H2O + DKDI => H+ + DKH  (cytosol)
   Genes: 1739365_._3_._peg_._2913

244. ATP:5-dehydro-2-deoxy-D-gluconate 6-phosphotransferase (rxn03932_c)
   ATP + DKH <=> ADP + H+ + DKHP  (cytosol)
   Genes: 1739365_._3_._peg_._2911 and 1739365_._3_._peg_._2912

245. adenylate kinase (Inorganic triphosphate) (rxn10052_c)
   AMP + Triphosphate <=> ADP + PPi  (cytosol)
   Genes: 1739365_._3_._peg_._2412

246. rxn04133 (rxn04133_c)
   H2O + 5-Hydroxyisourate => CO2 + H+ + Allantoin  (cytosol)

247. 11-Deoxycorticosterone ketol-isomerase (rxn02907_c), EC 5.3.1.21
   DOC <=> 20-Hydroxy-3-oxopregn-4-en-21-al  (cytosol)
   Genes: 1739365_._3_._peg_._1658

248. Acetamide amidohydrolase (rxn00231_c), EC 3.5.1.4
   H2O + Acetamide => NH3 + Acetate  (cytosol)
   Genes: 1739365_._3_._peg_._1409

249. 8-methyl-nonanoyl-ACP:malonyl-[acyl-carrier-protein] C-acyltransferase (decarboxylating) (rxn05421_c), EC 2.3.1.0
   Malonyl-acyl-carrierprotein- + 8-methyl-nonanoyl-ACP => CO2 + ACP + 10-methyl-3-oxo-undecanoyl-ACP  (cytosol)
   Genes: 1739365_._3_._peg_._2715 and 1739365_._3_._peg_._2720

250. hydrogen peroxide reductase (thioredoxin) (rxn09296_c), EC 1.11.1.-
   H2O2 + trdrd => 2 H2O + trdox  (cytosol)
   Genes: Thioredoxin or Thioredoxin

251. Cystathionine L-homocysteine-lyase (deaminating) (rxn00950_c), EC 4.4.1.8
   H2O + Cystathionine => NH3 + Pyruvate + Homocysteine  (cytosol)
   Genes: 1739365_._3_._peg_._1292 or 1739365_._3_._peg_._2974 or 1739365_._3_._peg_._337

252. isotetradecanoyl-Diacylglycerol kinase (rxn10255_c), EC 2.7.1.107
   ATP + 1,2-Diisotetradecanoyl-sn-glycerol <=> ADP + 1,2-diisotetradecanoyl-sn-glycerol 3-phosphate  (cytosol)
   Genes: 1739365_._3_._peg_._2198

253. isotetradecanoyl-phosphatidate cytidylyltransferase (rxn10222_c), EC 2.7.7.41
   CTP + 1,2-diisotetradecanoyl-sn-glycerol 3-phosphate <=> PPi + H+ + CDP-1,2-diisotetradecanoylglycerol  (cytosol)
   Genes: 1739365_._3_._peg_._622

254. S-Alkyl-L-cysteine S-oxide alkyl-sulfenate-lyase (rxn06517_c), EC 4.4.1.4
   S-Alkyl-L-cysteine S-oxide <=> Dehydroalanine + Alkyl sulfenate  (cytosol)
   Genes: 1739365_._3_._peg_._1292 or 1739365_._3_._peg_._2974 or 1739365_._3_._peg_._337

255. fatty-acid--CoA ligase (octadecenoate) (rxn09448_c)
   ATP + CoA + octadecenoate => PPi + AMP + Octadecenoyl-CoA  (cytosol)
   Genes: 1739365_._3_._peg_._2470

256. diacylglycerol kinase (n-C14:0) (rxn08295_c), EC 2.7.1.107
   ATP + 1,2-Diacyl-sn-glycerol ditetradecanoyl <=> ADP + 1,2-ditetradecanoyl-sn-glycerol 3-phosphate  (cytosol)
   Genes: 1739365_._3_._peg_._2198

257. CDP-diacylglycerol synthetase (n-C14:0) (rxn08307_c), EC 2.7.7.41
   CTP + 1,2-ditetradecanoyl-sn-glycerol 3-phosphate <=> PPi + H+ + CDP-1,2-ditetradecanoylglycerol  (cytosol)
   Genes: 1739365_._3_._peg_._622

258. 2-dehydropantoate formaldehyde-lyase (3-methyl-2-oxobutanoate-forming) (rxn00905_c), EC 2.1.2.11, 4.1.2.12
   2-Dehydropantoate <=> Formaldehyde + 3-Methyl-2-oxobutanoate  (cytosol)
   Genes: 1739365_._3_._peg_._796

259. formaldehyde:NAD+ oxidoreductase (mycothiol-formylating) (rxn03618_c), EC 1.2.1.-, 1.2.1.66
   NAD + Formaldehyde + Mycothiol <=> NADH + H+ + S-Formylmycothiol  (cytosol)
   Genes: 1739365_._3_._peg_._1248

260. 10-methyl-undecanoyl-ACP:malonyl-[acyl-carrier-protein] C-acyltransferase (decarboxylating) (rxn05425_c), EC 2.3.1.0
   Malonyl-acyl-carrierprotein- + 10-methyl-undecanoyl-ACP => CO2 + ACP + 12-methyl-3-oxo-tridecanoyl-ACP  (cytosol)
   Genes: 1739365_._3_._peg_._2715 and 1739365_._3_._peg_._2720

261. diacylglycerol kinase (n-C16:1) (rxn08298_c), EC 2.7.1.107
   ATP + 1,2-Diacyl-sn-glycerol dihexadec-9-enoyl <=> ADP + 1,2-dihexadec-9-enoyl-sn-glycerol 3-phosphate  (cytosol)
   Genes: 1739365_._3_._peg_._2198

262. CDP-diacylglycerol synthetase (n-C16:1) (rxn08310_c), EC 2.7.7.41
   CTP + 1,2-dihexadec-9-enoyl-sn-glycerol 3-phosphate <=> PPi + H+ + CDP-1,2-dihexadec-9-enoylglycerol  (cytosol)
   Genes: 1739365_._3_._peg_._622

263. 2-octaprenyl-6-methoxyphenol hydroxylase (rxn12224_c)
   O2 + 2-Octaprenyl-6-methoxyphenol => H2O + 2-Octaprenyl-6-methoxy-1,4-benzoquinone  (cytosol)

264. anteisoheptadecanoyl-UDP-glucosyltransferase (monoglucosyl) (rxn10284_c)
   UDP-glucose + 1,2-Dianteisoheptadecanoyl-sn-glycerol => UDP + Monoglucosyl-1,2 dianteisoheptadecanoylglycerol  (cytosol)

265. anteisoheptadecanoyl-UDP-glucosyltransferase (diglucosyl) (rxn10275_c)
   UDP-glucose + Monoglucosyl-1,2 dianteisoheptadecanoylglycerol => UDP + Diglucosyl-1,2 dianteisoheptadecanoylglycerol  (cytosol)

266. anteisoheptadecanoyl-lipoteichoic acid synthesis (n=24), linked, unsubstituted (rxn10293_c), EC 2.7.8.12
   24 CDPglycerol + Diglucosyl-1,2 dianteisoheptadecanoylglycerol => 24 CMP + 24 H+ + Anteisoheptadecanoyllipoteichoic acid (n=24), linked, unsubstituted  (cytosol)

267. anteisoheptadecanoyl-lipoteichoic acid synthesis (n=24), linked, glucose substituted (rxn10302_c), EC 2.4.1.52
   24 UDP-glucose + Anteisoheptadecanoyllipoteichoic acid (n=24), linked, unsubstituted <=> 24 UDP + Anteisoheptadecanoyllipoteichoic acid (n=24), linked, glucose substituted  (cytosol)
   Genes: 1739365_._3_._peg_._1205 or 1739365_._3_._peg_._1206 or 1739365_._3_._peg_._2445 or 1739365_._3_._peg_._2446 or 1739365_._3_._peg_._403 or 1739365_._3_._peg_._404

268. anteisoheptadecanoyl-lipoteichoic acid synthesis (n=24), unlinked, D-alanine substituted (rxn10320_c)
   24 ATP + 24 D-Alanine + Anteisoheptadecanoyllipoteichoic acid (n=24), linked, unsubstituted => 24 PPi + 24 AMP + 48 H+ + Anteisoheptadecanoyllipoteichoic acid (n=24), linked, D-alanine substituted  (cytosol)
   Genes: 1739365_._3_._peg_._891

269. anteisoheptadecanoyl-lipoteichoic acid synthesis (n=24), linked, N-acetylglucosamine substituted (rxn10311_c), EC 2.7.8.-
   24 UDP-N-acetylglucosamine + Anteisoheptadecanoyllipoteichoic acid (n=24), linked, unsubstituted => 24 UDP + Anteisoheptadecanoyllipoteichoic acid (n=24), linked, N-acetyl-D-glucosamine  (cytosol)

270. Adenosine 3',5'-bisphosphate 3'-phosphohydrolase (rxn00137_c), EC 3.1.3.7
   H2O + Adenosine 3-5-bisphosphate => Phosphate + AMP  (cytosol)

271. TECA4S (rxn10197_c)
   H2O + 30 UDP-glucose + 30 UDP-N-acetyl-D-galactosamine => 30 UDP + 30 H+ + 30 UMP + tcam  (cytosol)

272. CDP-glycerol:poly(glycerophosphate) glycerophosphotransferase (rxn10192_c), EC 2.7.8.12
   45 CDPglycerol + N-Acetyl-beta-D-mannosaminyl-1,4-N-acetyl-D- glucosaminyldiphosphoundecaprenol => 45 CMP + 45 H+ + Prenol-45n teichoic acid  (cytosol)

273. Poly(glycerol-phosphate) alpha-glucosyltransferase (rxn10193_c), EC 2.4.1.52
   45 UDP-glucose + Prenol-45n teichoic acid <=> 45 UDP + Prenol-45n teichoic acid-glucose substituted  (cytosol)
   Genes: 1739365_._3_._peg_._1205 or 1739365_._3_._peg_._1206 or 1739365_._3_._peg_._2445 or 1739365_._3_._peg_._2446 or 1739365_._3_._peg_._403 or 1739365_._3_._peg_._404

274. D-alanine-poly(phosphoribitol) ligase (rxn10191_c), EC 6.1.1.13
   45 ATP + 45 D-Alanine + Prenol-45n teichoic acid => 45 PPi + 45 AMP + 90 H+ + Prenol-45n teichoic acid-alanine substituted  (cytosol)
   Genes: 1739365_._3_._peg_._888 and 1739365_._3_._peg_._889 and 1739365_._3_._peg_._891

275. Lysophospholipase L2 (2-acylglycerophosphoethanolamine, n-C18:0) (rxn08843_c), EC 3.1.1.5
   H+ + Glycerophosphoethanolamine + ocdca => H2O + 2-Acyl-sn-glycero-3-phosphoethanolamine (n-C18:0)  (cytosol)

276. Phospholipase A1 (phosphatidylethanolamine, n-C18:0) (periplasm) (rxn09135_c), EC 3.1.1.32
   H+ + ocdca + 2-Acyl-sn-glycero-3-phosphoethanolamine (n-C18:0) => H2O + phosphatidylethanolamine dioctadecanoyl  (cytosol)

277. stearoyl-UDP-glucosyltransferase (monoglucosyl) (rxn10282_c)
   UDP-glucose + 1,2-Diacyl-sn-glycerol dioctadecanoyl => UDP + Monoglucosyl-1,2 distearoylglycerol  (cytosol)

278. stearoyl-UDP-glucosyltransferase (diglucosyl) (rxn10273_c)
   UDP-glucose + Monoglucosyl-1,2 distearoylglycerol => UDP + Diglucosyl-1,2 distearoylglycerol  (cytosol)

279. stearoyl-lipoteichoic acid synthesis (n=24), linked, unsubstituted (rxn10291_c), EC 2.7.8.12
   24 CDPglycerol + Diglucosyl-1,2 distearoylglycerol => 24 CMP + 24 H+ + Stearoyllipoteichoic acid (n=24), linked, unsubstituted  (cytosol)

280. stearoyl-lipoteichoic acid synthesis (n=24), linked, glucose substituted (rxn10300_c), EC 2.4.1.52
   24 UDP-glucose + Stearoyllipoteichoic acid (n=24), linked, unsubstituted <=> 24 UDP + Stearoyllipoteichoic acid (n=24), linked, glucose substituted  (cytosol)
   Genes: 1739365_._3_._peg_._1205 or 1739365_._3_._peg_._1206 or 1739365_._3_._peg_._2445 or 1739365_._3_._peg_._2446 or 1739365_._3_._peg_._403 or 1739365_._3_._peg_._404

281. stearoyl-lipoteichoic acid synthesis (n=24), unlinked, D-alanine substituted (rxn10318_c)
   24 ATP + 24 D-Alanine + Stearoyllipoteichoic acid (n=24), linked, unsubstituted => 24 PPi + 24 AMP + 48 H+ + Stearoyllipoteichoic acid (n=24), linked, D-alanine substituted  (cytosol)
   Genes: 1739365_._3_._peg_._891

282. stearoyl-lipoteichoic acid synthesis (n=24), linked, N-acetylglucosamine substituted (rxn10309_c), EC 2.7.8.-
   24 UDP-N-acetylglucosamine + Stearoyllipoteichoic acid (n=24), linked, unsubstituted => 24 UDP + Stearoyllipoteichoic acid (n=24), linked, N-acetyl-D-glucosamine  (cytosol)

283. 2-octaprenylphenol hydroxylase (rxn12225_c)
   O2 + 2 2-Octaprenylphenol => 2 2-Octaprenyl-6-hydroxyphenol  (cytosol)

284. isoheptadecanoyl-UDP-glucosyltransferase (monoglucosyl) (rxn10283_c)
   UDP-glucose + 1,2-Diisoheptadecanoyl-sn-glycerol => UDP + Monoglucosyl-1,2 diisoheptadecanoylglycerol  (cytosol)

285. isoheptadecanoyl-UDP-glucosyltransferase (diglucosyl) (rxn10274_c)
   UDP-glucose + Monoglucosyl-1,2 diisoheptadecanoylglycerol => UDP + Diglucosyl-1,2 diisoheptadecanoylglycerol  (cytosol)

286. isoheptadecanoyl-lipoteichoic acid synthesis (n=24), linked, unsubstituted (rxn10292_c), EC 2.7.8.12
   24 CDPglycerol + Diglucosyl-1,2 diisoheptadecanoylglycerol => 24 CMP + 24 H+ + Isoheptadecanoyllipoteichoic acid (n=24), linked, unsubstituted  (cytosol)

287. isoheptadecanoyl-lipoteichoic acid synthesis (n=24), linked, glucose substituted (rxn10301_c), EC 2.4.1.52
   24 UDP-glucose + Isoheptadecanoyllipoteichoic acid (n=24), linked, unsubstituted <=> 24 UDP + Isoheptadecanoyllipoteichoic acid (n=24), linked, glucose substituted  (cytosol)
   Genes: 1739365_._3_._peg_._1205 or 1739365_._3_._peg_._1206 or 1739365_._3_._peg_._2445 or 1739365_._3_._peg_._2446 or 1739365_._3_._peg_._403 or 1739365_._3_._peg_._404

288. isoheptadecanoyl-lipoteichoic acid synthesis (n=24), unlinked, D-alanine substituted (rxn10319_c)
   24 ATP + 24 D-Alanine + Isoheptadecanoyllipoteichoic acid (n=24), linked, unsubstituted => 24 PPi + 24 AMP + 48 H+ + Isoheptadecanoyllipoteichoic acid (n=24), linked, D-alanine substituted  (cytosol)
   Genes: 1739365_._3_._peg_._891

289. isoheptadecanoyl-lipoteichoic acid synthesis (n=24), linked, N-acetylglucosamine substituted (rxn10310_c), EC 2.7.8.-
   24 UDP-N-acetylglucosamine + Isoheptadecanoyllipoteichoic acid (n=24), linked, unsubstituted => 24 UDP + Isoheptadecanoyllipoteichoic acid (n=24), linked, N-acetyl-D-glucosamine  (cytosol)

290. Lysophospholipase L1 (2-acylglycerophosphoglycerol, n-C18:0) (periplasm) (rxn08815_c), EC 3.1.1.5
   H+ + ocdca + Glycerophosphoglycerol => H2O + 1-Acyl-sn-glycero-3-phosphoglycerol octadecanoyl  (cytosol)

291. Phospholipase A2 (phosphatidylglycerol, n-C18:0) (periplasm) (rxn09163_c), EC 3.1.1.4
   H+ + ocdca + 1-Acyl-sn-glycero-3-phosphoglycerol octadecanoyl => H2O + Phosphatidylglycerol dioctadecanoyl  (cytosol)

292. stearoyl-cardiolipin synthase (rxn10336_c)
   2 Phosphatidylglycerol dioctadecanoyl => Glycerol + Stearoylcardiolipin (B. subtilis)  (cytosol)

293. Methyltransferase (rxn11944_c), EC 2.1.1.-
   S-Adenosyl-L-methionine + Tetrahydropteroyltri-L-glutamate => S-Adenosyl-homocysteine + H+ + 5-Methyltetrahydropteroyltri-L-glutamate  (cytosol)
   Genes: 1739365_._3_._peg_._2481 or 1739365_._3_._peg_._2507

294. S-adenosylmethione:2-demthylmenaquinone methyltransferase (menaquinone 7) (rxn13661_c)
   S-Adenosyl-homocysteine + H+ + Menaquinone 7 => S-Adenosyl-L-methionine + 2dmmq7  (cytosol)

295. 1,4-dihydroxy-2-naphthoate octaprenyltransferase (rxn05267_c)
   NADH + CO2 + PPi + H+ + 2dmmq7 => NAD + 1-4-Dihydroxy-2-naphthoate + all-trans-Heptaprenyl diphosphate  (cytosol)

296. biotin-carboxyl-carrier-protein:carbon-dioxide ligase (ADP-forming) (rxn06672_c), EC 6.3.4.14
   ATP + H2CO3 + Holo-[carboxylase] <=> ADP + Phosphate + H+ + Carboxybiotin-carboxyl-carrier protein  (cytosol)
   Genes: 1739365_._3_._peg_._2712 and 1739365_._3_._peg_._2714

297. Acetyl-CoA:carbon-dioxide ligase (ADP-forming) (rxn06673_c), EC 6.4.1.2
   Acetyl-CoA + Carboxybiotin-carboxyl-carrier protein => Malonyl-CoA + Holo-[carboxylase]  (cytosol)
   Genes: 1739365_._3_._peg_._2709 and 1739365_._3_._peg_._2711

298. glycogen synthase (ADPGlc) (rxn08615_c), EC 2.4.1.21
   ADPglucose + glycogen(n-1) <=> ADP + Glycogen  (cytosol)
   Genes: 1739365_._3_._peg_._2623

299. 1,4-alpha-glucan-branching enzyme (rxn05740_c)
   Phosphate + Glycogen <=> Glucose-1-phosphate + glycogen(n-1)  (cytosol)
   Genes: 1739365_._3_._peg_._2622